Exchange and demand reactions in Croceibacterium atlanticum
Subsystem of KBase model GCF_001008165.2, a genome-scale metabolic model of Croceibacterium atlanticum. It holds 68 reactions.

Boundary reactions, extracellular space, leaves the system: CO2; Gly-Gln; Vitamin B12r; L-Arginine; Gly-Tyr; Gly-Phe; Ornithine; ala-L-asp-L; BET; Gly-Cys; ala-L-glu-L; Gly-Leu; Salicin; Sorbitol; Dulcose; D-Mannose; Hg2+; gly-glu-L; D-Mannitol; Sucrose; met-L-ala-L; L-Lactate; Maltose; Ubiquinone-8; Ala-His; Ursin; Xylose; Gly-Met; Choline; Cys-Gly; Ubiquinol-8; ala-L-Thr-L; 4-Hydroxy-benzylalcohol; Ala-Gln; Cd2+; Cbl; L-alanylglycine; Ala-Leu; gly-pro-L; gly-asn-L; L-Glutamate; GLUM; gly-asp-L; TRHL; Pb; N-Acetyl-D-glucosamine; Vitamin B12; L-Proline; D-Fructose.

Boundary reactions, extracellular space, both ways: Fe2+; Co2+; Mg; Zn2+; Cl-; Mn2+; fe3; D-Glucose; NH3; Na+; Phosphate; Ca2+; K+; O2; H+; H2O; Cu2+; Sulfate.

Boundary reactions, cytosol, leaves the system: Biomass.